AGORA2 Bacillus thuringiensis serovar pakistani str T13001: CoA synthesis
Organism: Bacillus thuringiensis serovar pakistani str T13001
11 reactions and 15 genes.

1. acyl-carrier protein synthase (ACPS1), EC 2.7.8.7
   apoprotein + CoA -> acyl carrier protein + H+ + adenosine 3,5-bismonophosphate(4-)  (cytosol)
   Genes: BTHUR0005_RS01180 or BTHUR0005_RS04520

2. 3-methyl-2-oxobutanoate hydroxymethyltransferase (MOHMT), EC 2.1.2.11
   3-methyl-2-oxobutanoate + H2O + 5,10-Methylenetetrahydrofolate -> 2-Dehydropantoate + 5,6,7,8-Tetrahydrofolate  (cytosol)
   Genes: 527027.3.4795.peg

3. 2-dehydropantoate 2-reductase (DPR), EC 1.1.1.169
   2-Dehydropantoate + H+ + NADPH -> NADP+ + (R)-Pantoate  (cytosol)
   Genes: 527027.3.1066.peg or 527027.3.5237.peg

4. pantothenate synthase (PANTS), EC 6.3.2.1
   beta-alanine + ATP + (R)-Pantoate -> AMP + H+ + (R)-Pantothenate + Diphosphate  (cytosol)
   Genes: 527027.3.4796.peg

5. Pantothenate Kinase (PNTK), EC 2.7.1.33
   ATP + (R)-Pantothenate -> D-4-Phosphopantothenate + ADP + H+  (cytosol)
   Genes: 527027.3.2927_9.peg or 527027.3.6224_8.peg

6. Phosphopantothenate-Cysteine Ligase (PPNCL3), EC 6.3.2.-, 6.3.2.5
   D-4-Phosphopantothenate + ATP + L-cysteine -> N-((R)-4-Phosphopantothenoyl)-L-cysteine + AMP + H+ + Diphosphate  (cytosol)
   Genes: BTHUR0005_RS13550 or BTHUR0005_RS18155

7. Phosphopantothenoylcysteine Decarboxylase (PPCDC), EC 4.1.1.36
   N-((R)-4-Phosphopantothenoyl)-L-cysteine + H+ -> CO2 + Pantetheine 4-phosphate  (cytosol)
   Genes: 527027.3.1011.peg

8. Phosphopantetheine Adenylyltransferase (Ec 2.7.7.3) (PTPAT)
   ATP + H+ + Pantetheine 4-phosphate -> Dephospho-CoA + Diphosphate  (cytosol)
   Genes: 527027.3.1085_16.peg or 527027.3.1222_15.peg

9. Dephospho Coenzyme A Kinase (DPCOAK), EC 2.7.1.24
   ATP + Dephospho-CoA -> ADP + CoA + H+  (cytosol)
   Genes: 527027.3.1883_12.peg

10. ATP:Pantothenate 4-Phosphotransferase (r0578), EC 2.7.1.33
   ATP + pantetheine <-> ADP + H+ + Pantetheine 4-phosphate  (cytosol)
   Genes: 527027.3.2927_9.peg or 527027.3.6224_8.peg

11. (R)-4-Phosphopantothenate:L-Cysteine Ligase Ec:6.3.2.5 (r0671)
   D-4-Phosphopantothenate + CTP + L-cysteine -> N-((R)-4-Phosphopantothenoyl)-L-cysteine + CMP + H+ + Diphosphate  (cytosol)
   Genes: 527027.3.1011.peg or 527027.3.6204.peg

Genes: BTHUR0005_RS01180, BTHUR0005_RS04520, 527027.3.1883_12.peg, 527027.3.1066.peg, 527027.3.5237.peg, 527027.3.4795.peg, 527027.3.4796.peg, 527027.3.2927_9.peg, 527027.3.6224_8.peg, 527027.3.1011.peg, BTHUR0005_RS13550, BTHUR0005_RS18155, 527027.3.1085_16.peg, 527027.3.1222_15.peg, 527027.3.6204.peg